Methane metabolism in Yersinia pseudotuberculosis serotype IB (strain PB1/+)
Subsystem of Path2Models BMID000000140483, a genome-scale metabolic model of Yersinia pseudotuberculosis serotype IB (strain PB1/+). It holds 31 reactions and 70 genes.
The model assigns no subsystems; reactions are grouped by the KEGG pathway of their KEGG reaction, so a group may be only a fragment of its pathway. Arrows are two-way because the pipeline did not curate directions.

1. D-fructose-1,6-bisphosphate D-glyceraldehyde-3-phosphate-lyase (glycerone-phosphate-forming) (MNXR2184_i), EC 4.1.2.13
   D-fructofuranose 1,6-bisphosphate(4-) <=> D-glyceraldehyde 3-phosphate + glycerone phosphate  (intracellular)
   Genes: YPTS_3327 or YPTS_4002 or MetaCyc_GHIH_673_MONOMER or MetaCyc_GHIH_1481_MONOMER or MetaCyc_GHIH_3348_MONOMER or MetaCyc_GHIH_3466_MONOMER or MetaCyc_GHIH_3971_MONOMER

2. ATP:glycerone phosphotransferase (MNXR1537_i), EC 2.7.1.29
   H(+) + ADP + glycerone phosphate <=> ATP + glycerone  (intracellular)
   Genes: YPTS_0816 or YPTS_0817 or MetaCyc_GHIH_920_MONOMER

3. ATP:D-fructose-6-phosphate 1-phosphotransferase (MNXR39694_i), EC 2.7.1.11
   H(+) + D-fructofuranose 1,6-bisphosphate(4-) + ADP <=> ATP + beta-D-fructofuranose 6-phosphate(2-)  (intracellular)
   Genes: YPTS_0077 or YPTS_0089 or YPTS_0486 or MetaCyc_GHIH_164_MONOMER

4. D-Fructose-1,6-bisphosphate 1-phosphohydrolase (MNXR39683_i), EC 3.1.3.11
   H2O + D-fructofuranose 1,6-bisphosphate(4-) <=> beta-D-fructofuranose 6-phosphate(2-) + phosphate  (intracellular)
   Genes: YPTS_0089 or YPTS_0486 or YPTS_0077 or MetaCyc_GHIH_176_MONOMER or MetaCyc_GHIH_585_MONOMER

5. 3-Phosphoserine:2-oxoglutarate aminotransferase (MNXR32268_i), EC 2.6.1.52
   2-oxoglutarate + O-phospho-L-serine <=> 3-phospho-hydroxypyruvate + L-glutamate  (intracellular)
   Genes: YPTS_1515 or MetaCyc_GHIH_1634_MONOMER

6. 3-Phospho-D-glycerate:NAD+ 2-oxidoreductase (MNXR4184_i), EC 1.1.1.95
   H(+) + NADH(2-) + 3-phospho-hydroxypyruvate <=> 3-phospho-D-glycerate + NAD(+)  (intracellular)
   Genes: YPTS_1412 or YPTS_3321 or MetaCyc_GHIH_3460_MONOMER

7. 2-Phospho-D-glycerate 2,3-phosphomutase (MNXR4195_i), EC 5.4.2.1, 5.4.2.4
   3-phospho-D-glycerate <=> 2-phospho-D-glycerate  (intracellular)
   Genes: YPTS_0062 or YPTS_0620 or YPTS_1244 or MetaCyc_GHIH_724_MONOMER or MetaCyc_GHIH_1362_MONOMER or MetaCyc_GHIH_149_MONOMER

8. 2-phospho-D-glycerate hydro-lyase (phosphoenolpyruvate-forming) (MNXR1898_i), EC 4.2.1.11
   H2O + phosphoenolpyruvate <=> 2-phospho-D-glycerate  (intracellular)
   Genes: YPTS_0788 or MetaCyc_GHIH_892_MONOMER

9. (S)-malate:NAD+ oxidoreductase (MNXR3464_i), EC 1.1.1.299, 1.1.1.37, 1.1.1.38
   H(+) + NADH(2-) + oxaloacetate <=> NAD(+) + (S)-malate  (intracellular)
   Genes: YPTS_0490 or MetaCyc_GHIH_3073_MONOMER

10. D-Glycerate:NAD+ 2-oxidoreductase (MNXR2769_i), EC 1.1.1.26, 1.1.1.29, 1.1.1.79, 1.1.1.81
   H(+) + NADH(2-) + 3-hydroxypyruvate <=> D-glycerate + NAD(+)  (intracellular)
   Genes: YPTS_2663

11. Formate:NAD+ oxidoreductase (MNXR2200_i), EC 1.2.1.2
   formate + NAD(+) <=> NADH(2-) + CO(2)  (intracellular)
   Genes: YPTS_0424 or YPTS_4149 or YPTS_4150 or YPTS_4151 or YPTS_4152 or MetaCyc_GHIH_522_MONOMER or MetaCyc_GHIH_4293_MONOMER or MetaCyc_GHIH_4292_MONOMER

12. phosphate:oxaloacetate carboxy-lyase (adding phosphate;phosphoenolpyruvate-forming) (MNXR4381_i), EC 4.1.1.31
   H(+) + oxaloacetate + phosphate <=> CO(2) + H2O + phosphoenolpyruvate  (intracellular)
   Genes: YPTS_0113 or YPTS_3958

13. pyruvate:ferredoxin 2-oxidoreductase (CoA-acetylating) (MNXR56605_i), EC 1.2.7.-, 1.2.7.1
   H(+) + CO(2) + reduced ferredoxin + acetyl-CoA(4-) <=> CoA + oxidized ferredoxin + pyruvate  (intracellular)
   Genes: YPTS_0124 or YPTS_0743 or YPTS_0744 or YPTS_0745 or YPTS_1509 or YPTS_2329

14. ATP:pyruvate,water phosphotransferase (MNXR4414_i), EC 2.7.9.2
   H2O + pyruvate + ATP <=> 2 H(+) + AMP + phosphoenolpyruvate + phosphate  (intracellular)
   Genes: YPTS_2393 or YPTS_2107 or YPTS_2380 or MetaCyc_GHIH_2520_MONOMER

15. formate:NADP+ oxidoreductase (MNXR6148_i), EC 1.2.1.2, 1.2.1.43
   formate + NADP(+) <=> CO(2) + NADPH  (intracellular)
   Genes: YPTS_0424 or YPTS_4149 or YPTS_4150 or YPTS_4151 or YPTS_4152 or MetaCyc_GHIH_522_MONOMER or MetaCyc_GHIH_4293_MONOMER

16. S-(hydroxymethyl)glutathione dehydrogenase (MNXR2062_i), EC 1.-.-.-, 1.1.1.284
   H(+) + NADH(2-) + S-formylglutathionate(1-) <=> S-(hydroxymethyl)glutathione(1-) + NAD(+)  (intracellular)
   Genes: YPTS_1627

17. S-(hydroxymethyl)glutathione synthase (MNXR2064_i), EC 4.4.1.22
   formaldehyde + glutathione <=> S-(hydroxymethyl)glutathione(1-)  (intracellular)

18. methanol:NAD+ oxidoreductase (MNXR640_i), EC 1.1.1.244
   H(+) + NADH(2-) + formaldehyde <=> methanol + NAD(+)  (intracellular)
   Genes: YPTS_0846 or YPTS_1334

19. Methanol:oxygen oxidereductase (MNXR10335_i), EC 1.1.3.13
   hydrogen peroxide + formaldehyde <=> methanol + dioxygen  (intracellular)
   Genes: YPTS_0846 or YPTS_1334

20. methanol:ferricytochrome-c oxidoreductase (MNXR14745_i), EC 1.1.2.7
   2 H(+) + 2 ferrocytochrome c + formaldehyde <=> methanol + 2 ferricytochrome c  (intracellular)
   Genes: YPTS_0846 or YPTS_1334

21. O-phospho-L-serine phosphohydrolase (MNXR4486_i), EC 3.1.3.2, 3.1.3.26, 3.1.3.3, 3.1.3.8
   H2O + O-phospho-L-serine <=> L-serine + phosphate  (intracellular)
   Genes: YPTS_0608 or MetaCyc_GHIH_712_MONOMER

22. 5,10-Methylenetetrahydrofolate:glycine hydroxymethyltransferase (MNXR2619_i), EC 2.1.2.1
   (6R)-5,10-methylenetetrahydrofolate + H2O + glycine <=> L-serine + (6S)-5,6,7,8-tetrahydrofolate  (intracellular)
   Genes: YPTS_2978 or YPTS_3313 or MetaCyc_GHIH_3110_MONOMER

23. 5,10-methylenetetrahydromethanopterin:glycine hydroxymethyltransferase (MNXR18595_i), EC 2.1.2.-, 2.1.2.1
   H2O + glycine + 5,10-methylenetetrahydromethanopterin(3-) <=> L-serine + 5,6,7,8-tetrahydromethanopterin(3-)  (intracellular)
   Genes: YPTS_2978

24. R08058 (MNXR17799_i), EC 4.3.-.-
   H2O + 5,10-methylenetetrahydromethanopterin(3-) <=> formaldehyde + 5,6,7,8-tetrahydromethanopterin(3-)  (intracellular)
   Genes: YPTS_2597 or MetaCyc_GHIH_2724_MONOMER

25. L-Serine:glyoxylate aminotransferase (MNXR5465_i), EC 2.6.1.45
   L-serine + glyoxylate <=> glycine + 3-hydroxypyruvate  (intracellular)
   Genes: YPTS_2978

26. acetyl-CoA:phosphate acetyltransferase (MNXR4502_i), EC 2.3.1.8
   CoA + acetyl phosphate(2-) <=> acetyl-CoA(4-) + phosphate  (intracellular)
   Genes: YPTS_2692 or MetaCyc_GHIH_2819_MONOMER

27. Acetate:CoA ligase (AMP-forming) (MNXR453_i), EC 6.2.1.1
   diphosphate(3-) + AMP + acetyl-CoA(4-) <=> CoA + acetate + ATP  (intracellular)
   Genes: YPTS_0332 or MetaCyc_GHIH_430_MONOMER

28. ATP:acetate phosphotransferase (MNXR390_i), EC 2.7.2.1, 2.7.2.15
   acetyl phosphate(2-) + ADP <=> acetate + ATP  (intracellular)
   Genes: YPTS_2691 or MetaCyc_GHIH_2818_MONOMER

29. S-Formylglutathione hydrolase (MNXR4826_i), EC 3.1.2.12
   H2O + S-formylglutathionate(1-) <=> H(+) + formate + glutathione  (intracellular)
   Genes: YPTS_1626 or MetaCyc_GHIH_1744_MONOMER

30. R08059 (MNXR17800_i), EC 1.5.1.-
   NADPH + 5,10-(methanylylidene)tetrahydromethanopterin(2-) <=> NADP(+) + 5,10-methylenetetrahydromethanopterin(3-)  (intracellular)

31. 5,10-Methenyltetrahydromethanopterin 10-hydrolase (decyclizing) (MNXR5519_i), EC 3.5.4.27
   H2O + 5,10-(methanylylidene)tetrahydromethanopterin(2-) <=> H(+) + N(5)-formyl-5,6,7,8-tetrahydromethanopterin(3-)  (intracellular)